1514105.0 (lanl/friendlyNets): Butanoate metabolism
Organism: Erysipelothrix larvae
4 reactions and 4 genes.
The model file names no subsystems; reactions are grouped by the subsystem or pathway that their identifiers have in BiGG, VMH, KEGG or MetaCyc, so a group may be only a fragment of its pathway.

- Butanal + NADH + H+ <-> n-Butanol + NAD in the cytosol. rxn02527 (EC 1.1.1.-), encoded by WP_067633653.1 or WP_067633291.1.
- 4-Hydroxybutanoate + NAD <-> NADH + H+ + 4-Oxobutanoate in the cytosol. 4-Hydroxybutanoate:NAD+ oxidoreductase (EC 1.1.1.61, 1.2.1.16), encoded by WP_067633271.1.
- Phosphate + Butyryl-CoA <-> Butanoylphosphate + CoA in the cytosol. butanoyl-CoA:phosphate butanoyltransferase (EC 2.3.1.19), encoded by WP_067632638.1.
- NADP + 4-Hydroxybutanoate -> NADPH + H+ + 4-Oxobutanoate in the cytosol. 4-hydroxybutanoate:NADP+ oxidoreductase (EC 1.1.1.-, 1.1.1.co, 1.2.1.16), no gene assigned.

Genes: WP_067633653.1, WP_067633291.1, WP_067633271.1, WP_067632638.1